Cardiolipin Biosynthesis CL(a-13:0/i-24:0/18:2(9Z,11Z)/i-12:0)[rac] (PW565830)

Organism: Mus musculus
Category: Metabolic
Propagated by homology from PW516263

Summary:
Cardiolipin (CL) is an important component of the inner mitochondrial membrane where it constitutes about 20% of the total lipid composition. It is essential for the optimal function of numerous enzymes that are involved in mitochondrial energy metabolism (Wikipedia). Cardiolipin biosynthesis occurs mainly in the mitochondria, but there also exists an alternative synthesis route for CDP-diacylglycerol that takes place in the endoplasmic reticulum. This second route may supplement this pathway. All membrane-localized enzymes are coloured dark green in the image. First, dihydroxyacetone phosphate (or glycerone phosphate) from glycolysis is used by the cytosolic enzyme glycerol-3-phosphate dehydrogenase [NAD(+)] to synthesize sn-glycerol 3-phosphate. Second, the mitochondrial outer membrane enzyme glycerol-3-phosphate acyltransferase esterifies an acyl-group to the sn-1 position of sn-glycerol 3-phosphate to form 1-acyl-sn-glycerol 3-phosphate (lysophosphatidic acid or LPA). Third, the enzyme 1-acyl-sn-glycerol-3-phosphate acyltransferase converts LPA into phosphatidic acid (PA or 1,2-diacyl-sn-glycerol 3-phosphate) by esterifying an acyl-group to the sn-2 position of the glycerol backbone. PA is then transferred to the inner mitochondrial membrane to continue cardiolipin synthesis. Fourth, magnesium-dependent phosphatidate cytidylyltransferase catalyzes the conversion of PA into CDP-diacylglycerol. Fifth, CDP-diacylglycerol--glycerol-3-phosphate 3-phosphatidyltransferase synthesizes phosphatidylglycerophosphate (PGP). Sixth, phosphatidylglycerophosphatase and protein-tyrosine phosphatase dephosphorylates PGP to form phosphatidylglycerol (PG). Last, cardiolipin synthase catalyzes the synthesis of cardiolipin by transferring a phosphatidyl group from a second CDP-diacylglycerol to PG. It requires a divalent metal cation cofactor.

Reactions among these elements:
1. Dihydroxyacetone phosphate + NADH => Glycerol 3-phosphate + NAD; enzyme: Glycerol-3-phosphate dehydrogenase [NAD(+)], cytoplasmic (Gpd1)
2. Anteisotridecanoyl-CoA + Glycerol 3-phosphate => Coenzyme A + LysoPA(a-13:0/0:0); enzyme: Glycerol-3-phosphate acyltransferase
3. LysoPA(a-13:0/0:0) + Isotetracosanoyl-CoA => PA(a-13:0/i-24:0) + Coenzyme A; enzyme: 1-Acyl-sn-glycerol-3-phosphate acyltransferase epsilon
4. Cytidine triphosphate + PA(a-13:0/i-24:0) => Pyrophosphate + CDP-DG(a-13:0/i-24:0); enzyme: Phosphatidate cytidylyltransferase 2
5. CDP-DG(a-13:0/i-24:0) + Glycerol 3-phosphate => PGP(a-13:0/i-24:0) + Cytidine monophosphate; enzyme: CDP-diacylglycerol--glycerol-3-phosphate 3-phosphatidyltransferase, mitochondrial

Proteins:
Glycerol-3-phosphate dehydrogenase [NAD(+)], cytoplasmic (Gpd1, P13707); Glycerol-3-phosphate dehydrogenase [NAD(+)], cytoplasmic (Gpd1, Q5DTS5); 1-Acyl-sn-glycerol-3-phosphate acyltransferase epsilon (Agpat5, Q9D1E8); 1-acyl-sn-glycerol-3-phosphate acyltransferase epsilon (Agpat5, Q8CGN6); Phosphatidate cytidylyltransferase 2 (Cds2, Q99L43); Phosphatidate cytidylyltransferase 2 (Cds2, Q6NSU1); CDP-diacylglycerol--glycerol-3-phosphate 3-phosphatidyltransferase, mitochondrial (Pgs1, Q8BHF7); CDP-diacylglycerol--glycerol-3-phosphate 3-phosphatidyltransferase, mitochondrial (Pgs1, Q8R4R7); Phosphatidylglycerophosphatase and protein-tyrosine phosphatase 1 (Ptpmt1, Q66GT5); Phosphatidylglycerophosphatase and protein-tyrosine phosphatase 1 (Ptpmt1, Q9D622); Glycerol-3-phosphate acyltransferase; Cardiolipin synthase

Genes in the diagram:
Gpam, Crls1

Metabolites:
Anteisotridecanoyl-CoA; CDP-DG(18:2(9Z,11Z)/i-12:0); CDP-DG(a-13:0/i-24:0); Coenzyme A; Cytidine monophosphate; Cytidine triphosphate; Dihydroxyacetone phosphate; Glycerol 3-phosphate; Hydrogen Ion; Isotetracosanoyl-CoA; LysoPA(a-13:0/0:0); NAD; NADH; PA(a-13:0/i-24:0); PG(16:0/16:0); PGP(a-13:0/i-24:0); Phosphate; Pyrophosphate; Water